EMBL GEMs Methylomonas koyamae JCM 16701, a genome-scale metabolic model of Methylomonas koyamae JCM 16701: subsystems with one or two reactions
The model file names no subsystems; reactions are grouped by the subsystem or pathway that their identifiers have in BiGG, VMH, KEGG or MetaCyc, so a group may be only a fragment of its pathway.

Urea cycle and metabolism of amino groups
1. 4-Aminobutyraldehyde:NAD+ oxidoreductase (4ABUTD), EC 1.2.1.3
   4-Aminobutanal + H2O + Nicotinamide adenine dinucleotide phosphate -> 4-Aminobutanoate + 2 H+ + Nicotinamide adenine dinucleotide phosphate - reduced  (cytosol)

Aminosugars metabolism
1. Phosphoacetylglucosamine mutase (ACGAMPM), EC 5.4.2.3
   N-Acetyl-D-glucosamine 6-phosphate <-> N-Acetyl-D-glucosamine 1-phosphate  (cytosol)

Vitamins & Cofactor Biosynthesis
1. [acyl-carrier-protein] phosphodiesterase (ACPpds), EC 3.1.4.14
   Acyl carrier protein + H2O -> Apoprotein + H+ + Pantetheine 4'-phosphate  (cytosol)

IMP Biosynthesis
1. Phosphoribosylaminoimidazole carboxylase (AIRCr), EC 4.1.1.21
   5-amino-1-(5-phospho-D-ribosyl)imidazole + CO2 <-> 5-amino-1-(5-phospho-D-ribosyl)imidazole-4-carboxylate + H+  (cytosol)
   Genes: WP_054759649.1 and WP_054759651.1

Stickland Reaction
1. D-alanine transaminase (ALATA_D), EC 2.6.1.21
   2-Oxoglutarate + D-Alanine <-> D-Glutamate + Pyruvate  (cytosol)
   Genes: WP_054758344.1

Starch and sucrose metabolism
1. Beta-glucosidase (BGLA), EC 3.2.1.74
   H2O + Cellobiose -> 2 D-Glucose  (cytosol)
   Genes: WP_054758765.1

Aromatic Compound degradation
1. Benzoylsuccinyl-CoA thiolase (BSCT)
   Coenzyme A + 4 H+ + O-Succinylbenzoyl-CoA <-> Succinyl-CoA + Benzoyl-CoA  (cytosol)
2. Succinyl:benzoate CoA transferase (SUCBZT1)
   4 H+ + Succinyl-CoA + Benzoate <-> Succinate + Benzoyl-CoA  (cytosol)

Cellulose Metabolism
1. Celluase (CELASE2)
   2 H2O + Cellulose (n=6 repeating units) -> 3 Cellobiose  (cytosol)

Transport, ABC system
1. Choline sulfate ABC transporter (CHOLSabc)
   ATP [cytosol] + H2O [cytosol] + Choline sulfate [periplasm] -> ADP [cytosol] + H+ [cytosol] + Phosphate [cytosol] + Choline sulfate [cytosol]

Alternate Carbon and Nitrogen source, Amines and Polyamines Metabolism
1. CHOLINE-SULFATASE-RXN (CHOLSH), EC 3.1.6.6
   H2O + Choline sulfate -> Choline + H+ + Sulfate  (cytosol)
   Genes: WP_082409747.1

Putative Transporters
1. Cyanate transport via proton symport (CYNTt2)
   Cyanate [extracellular space] + H+ [extracellular space] -> Cyanate [cytosol] + H+ [cytosol]
2. 3-phenylpropionate transport via proton symport, reversible (PPPNt2r)
   H+ [extracellular space] + Phenylpropanoate [extracellular space] <-> H+ [cytosol] + Phenylpropanoate [cytosol]
   Genes: WP_054762969.1

Purine metabolism
1. Deoxyguanosine kinase (DGNSK), EC 2.7.1.113, 2.7.1.145, 2.7.1.74
   ATP + Deoxyguanosine -> ADP + DGMP + H+  (cytosol)

Folate biosynthesis
1. Dihydroneopterin aldolase (DHNPA_1)
   Dihydroneopterin -> Glycolaldehyde + 2 Amino 4 hydroxy 6 hydroxymethyl 7 8 dihydropteridine  (cytosol)
2. PABB, EC 2.6.1.85
   Chorismate + Ammonium -> 4-amino-4-deoxychorismate + H2O  (cytosol)
   Genes: WP_054759149.1

Riboflavin metabolism
1. GTP cyclohydrolase II (GTPCII)
   GTP + 3 H2O -> Formate + 2 H+ + Diphosphate + 2 5 Diamino 6 hydroxy 4 5 phosphoribosylamino pyrimidine  (cytosol)
   Genes: WP_054762602.1
2. Diaminohydroxyphosphoribosylaminopyrimidine deaminase (DHPPDA)
   H+ + H2O + 2 5 Diamino 6 hydroxy 4 5 phosphoribosylamino pyrimidine -> 5-Amino-6-(5'-phosphoribosylamino)uracil + Ammonium  (cytosol)

Fatty Acid Degradation
1. Fatty acid  CoA ligase  tetradecanoate (FACOAL140)
   ATP + Coenzyme A + Tetradecanoate (n-C14:0) -> AMP + Diphosphate + Tetradecanoyl-CoA (n-C14:0CoA)  (cytosol)
   Genes: WP_054763678.1

Fatty acid activation
1. Fatty acid  CoA ligase  hexadecanoate (FACOAL160), EC 6.2.1.3
   ATP + Coenzyme A + Hexadecanoate (n-C16:0) -> AMP + Palmitoyl-CoA (n-C16:0CoA) + Diphosphate  (cytosol)
   Genes: WP_054763678.1
2. Fatty acid  CoA ligase  octadecenoate (FACOAL181)
   ATP + Coenzyme A + Octadecenoate (n-C18:1) -> AMP + Octadecenoyl-CoA (n-C18:1CoA) + Diphosphate  (cytosol)
   Genes: WP_054763678.1

Fatty acid synthesis
1. Fatty acid biosynthesis (n-C20:0) (FASC200ACP)
   3 H+ + Malonyl-[acyl-carrier protein] + 2 Nicotinamide adenine dinucleotide phosphate - reduced + Octadecanoyl-ACP (n-C18:0ACP) -> Acyl carrier protein + CO2 + H2O + 2 Nicotinamide adenine dinucleotide phosphate + Eicosanoyl-ACP (n-C20:0)  (cytosol)

Galactose metabolism
1. Galactose 1 phosphate uridylyltransferase (GALT), EC 2.7.7.64
   Alpha-D-Galactose 1-phosphate + H+ + UTP <-> Diphosphate + UDPgalactose  (cytosol)

Glucan Metabolism
1. Glucan hydrolysis by beta-1,4- and beta-1,3 glucosidase (GLS)
   3 H2O + Beta-1,3/1,4-glucan (Barley, n=4, Glc beta1->3,4 Glc) -> 4 D-Glucose  (cytosol)
   Genes: WP_054758765.1
2. Glucan hydrolysis by beta-1,4- and beta-1,3 glucosidase (GLS2)
   5 H2O + Beta-1,3/1,4-glucan (Barley, n=6, Glc beta1->3,4 Glc) -> 6 D-Glucose  (cytosol)
   Genes: WP_054758765.1

Glutamate metabolism
1. Glutaminase (GLUN), EC 6.3.5.5
   L-Glutamine + H2O -> L-Glutamate + Ammonium  (cytosol)
   Genes: WP_054759149.1

Glyoxylate and dicarboxylate metabolism
1. Glycolate oxidase (GLYCTO1), EC 1.1.3.15
   Glycolate + O2 -> Glyoxylate + Hydrogen peroxide  (cytosol)

Calvin cycle/Pentose phosphate pathway
1. Glyoxalase I; Ni-dependent (GLYOX_1), EC 4.4.1.5
   (R)-S-Lactoylglutathione <-> Reduced glutathione + Methylglyoxal  (cytosol)

Glutathione metabolism
1. Glutathione peridoxase (GTHPi), EC 1.11.1.9
   2 Reduced glutathione + Hydrogen peroxide -> Oxidized glutathione + 2 H2O  (cytosol)
   Genes: WP_054758545.1 or WP_054759249.1 or WP_054761538.1
2. Glutathione hydralase (periplasmic) (GTHRDH_syn), EC 3.4.19, 3.4.19.13
   Reduced glutathione + H2O -> Cys-Gly + L-Glutamate  (cytosol)

Butanoate metabolism
1. HCO3 equilibration reaction (HCO3E), EC 4.2.1.1
   CO2 + H2O <-> H+ + Bicarbonate  (cytosol)
   Genes: WP_054762896.1 or WP_054763031.1 or WP_054763032.1 (can also be spontaneous)

Central Metabolism
1. Inositol 2-dehydrogenase (INS2D), EC 1.1.1.18
   Myo-Inositol + Nicotinamide adenine dinucleotide -> H+ + Nicotinamide adenine dinucleotide - reduced + 2-Inosose  (cytosol)
   Genes: WP_054763185.1

Methylglyoxal Metabolism
1. Lactoylglutathione lyase (LGTHL), EC 4.4.1.5
   Reduced glutathione + Methylglyoxal -> (R)-S-Lactoylglutathione  (cytosol)
   Genes: WP_054758599.1

Laminarine Metabolism
1. Laminaribiase (LMN2)
   H2O + Laminaribiose -> 2 D-Glucose  (cytosol)
   Genes: WP_054758765.1

Fructose and mannose metabolism
1. Mannose 1 phosphate guanylyltransferase (MAN1PT), EC 2.7.7.13
   GTP + H+ + D-Mannose 1-phosphate -> GDP-D-mannose + Diphosphate  (cytosol)
   Genes: WP_054759806.1 or WP_054762679.1

Nucleotide Metabolism
1. 5-Methylcytosine aminohydrolase (MCSNAH), EC 3.5.4.1
   H+ + H2O + 5-Methylcytosine <-> Ammonium + Thymine  (cytosol)
   Genes: WP_054763333.1

Amino acids and related molecules
1. L methionine R oxide reductase  trdrd (METSR_R1)
   Reduced thioredoxin + L methionine R oxide -> H2O + L-Methionine + Oxidized thioredoxin  (cytosol)
   Genes: WP_054759412.1
2. L methionine R oxide  H2O2 (METSR_R2)
   Hydrogen peroxide + L-Methionine -> H2O + L methionine R oxide  (cytosol)
   Genes: WP_054759412.1

1 2 Propanediol Catabolism
1. Methylmalonate-semialdehyde dehydrogenase (propanol) (MMSAD2), EC 1.2.1.87
   Coenzyme A + Nicotinamide adenine dinucleotide + Propanal <-> H+ + Nicotinamide adenine dinucleotide - reduced + Propanoyl-CoA  (cytosol)

Biomass and maintenance functions
1. Nucleoside-triphosphatase (ATP) (NTP1), EC 3.6.4.9
   ATP + H2O -> ADP + H+ + Phosphate  (cytosol)
   Genes: WP_054758580.1 or WP_082409670.1
2. ATP maintenance requirement (ATPM), EC 3.6.1.15, 3.6.1.3, 3.6.1.5
   ATP + H2O -> ADP + H+ + Phosphate  (cytosol)
   Genes: none (spontaneous)

Nitrite metabolism
1. NTRARz
   Nitrate + Reduced thioredoxin -> H2O + Nitrite + Oxidized thioredoxin  (cytosol)
   Genes: WP_054763204.1

Arabinogalactan biosynthesis
1. Rhamnosyltransferase (LPS O16 antigen biosynthesis) (O16RHAT)
   DTDP-L-rhamnose + Undecaprenyl diphospho N-acetyl-glucosamine -> DTDP + H+ + Rhamanosyl-N-acetylglucosamyl-undecaprenyl diphosphate  (cytosol)

Pyruvate metabolism
1. Oxaloacetate decarboxylase (OAADC), EC 4.1.1.3
   H+ + Oxaloacetate -> CO2 + Pyruvate  (cytosol)
   Genes: WP_054763279.1

TCA cycle
1. Pyruvate carboxylase (PC), EC 6.4.1.1
   ATP + Bicarbonate + Pyruvate -> ADP + H+ + Oxaloacetate + Phosphate  (cytosol)
   Genes: WP_054763438.1
2. Pyruvate dehydrogenase (dihydrolipoamide dehydrogenase) reversible (PDHcr), EC 1.8.1.4
   Nicotinamide adenine dinucleotide + Dihydrolipoamide -> H+ + Nicotinamide adenine dinucleotide - reduced + Lipoamide  (cytosol)

Gluconeogenesis
1. Pyruvate dehydrogenase (lipoamide) (PDHa), EC 1.2.4.1
   H+ + Pyruvate + Lipoamide -> CO2 + S-Acetyldihydrolipoamide  (cytosol)
   Genes: WP_054761362.1
2. Pyruvate dehydrogenase (dihydrolipoamide) reversible (PDHbr), EC 2.3.1.12
   Coenzyme A + S-Acetyldihydrolipoamide <-> Acetyl-CoA + Dihydrolipoamide  (cytosol)
   Genes: WP_054760498.1

Propanoate metabolism
1. Propionyl-CoA carboxylase (PPCOAC), EC 6.4.1.3
   ATP + Bicarbonate + Propanoyl-CoA -> ADP + H+ + (S)-Methylmalonyl-CoA + Phosphate  (cytosol)

Respiration
1. Polyphosphate kinase (PPK2r)
   ATP + Diphosphate -> ADP + Inorganic triphosphate  (cytosol)

Glycogen and sucrose metabolism
1. Sucrose phosphate synthase (SPS), EC 2.4.1.14
   D-Fructose 6-phosphate + UDPglucose -> H+ + Sucrose 6-phosphate + UDP  (cytosol)
   Genes: WP_054759069.1

Phosphate and sulfur
1. Sulfite reductase  NADPH2 (SULR_1), EC 1.8.1.2
   4 H+ + 3 Nicotinamide adenine dinucleotide phosphate - reduced + Sulfite -> 3 H2O + Hydrogen sulfide + 3 Nicotinamide adenine dinucleotide phosphate  (cytosol)
   Genes: WP_054759016.1

Cofactor and Prosthetic Group Metabolism
1. Hydrogen peroxide reductase (thioredoxin) (THIORDXi), EC 1.11.1.16
   Hydrogen peroxide + Reduced thioredoxin -> 2 H2O + Oxidized thioredoxin  (cytosol)
   Genes: WP_054759096.1 and WP_054762347.1

Glycine, serine, alanine, and threonine metabolism
1. L-allo-Threonine Aldolase (THRA2i), EC 4.1.2.5
   L-Allo-threonine -> Acetaldehyde + Glycine  (cytosol)
   Genes: WP_054759049.1 or WP_082409861.1
2. Threonine aldolase (THRAi), EC 4.1.2.5
   L-Threonine -> Acetaldehyde + Glycine  (cytosol)
   Genes: WP_054759049.1 or WP_082409861.1

ATP-driven transport
1. L-threonine transport via ABC system (THRabc)
   ATP [cytosol] + H2O [cytosol] + L-Threonine [extracellular space] -> ADP [cytosol] + H+ [cytosol] + Phosphate [cytosol] + L-Threonine [cytosol]

Tryptophan metabolism
1. Tryptophan transaminase (TRPTA), EC 2.6.1.27
   2-Oxoglutarate + L-Tryptophan <-> L-Glutamate + Indolepyruvate  (cytosol)
   Genes: WP_054758284.1 or WP_082409917.1